One subsystem of ecMouseGEM_batch (ecModels, model), a genome-scale metabolic model of an organism that the file does not name: 310 reactions and 20 genes (part 3 of 6).

reaction | equation | compartment | EC | gene rule | PMID
(No17) | 6.6677e-06 prot_O89023 [cytosol] + pmet_MA-R05272 [lysosome] => 2673 ADP [lysosome] + 134 alanine [lysosome] + 134 arginine [lysosome] + 138 asparagine [lysosome] + 176 aspartate [lysosome] + 48 cysteine [lysosome] + 186 glutamate [lysosome] + 110 glutamine [lysosome] + 262 glycine [lysosome] + 2747 H+ [lysosome] + 62 histidine [lysosome] + 104 isoleucine [lysosome] + 166 leucine [lysosome] + 154 lysine [lysosome] + 48 methionine [lysosome] + 98 phenylalanine [lysosome] + 2673 Pi [lysosome] + 114 proline [lysosome] + 278 serine [lysosome] + 182 threonine [lysosome] + 60 tryptophan [lysosome] + 98 tyrosine [lysosome] + 122 valine [lysosome] | several | - | Tpp1 | -
(arm) | 405 ATP + 810 H2O + haptoglobin => pmet_MA-R05274 | lysosome | - | Ctsa or Ctsb or Ctsc or Ctsd or Ctse or Ctsf or Ctsg or Ctsh or Ctsk or Ctsl or Ctso or Ctss or Ctsw or Ctsz or Lgmn or Napsa or Tpp1 | -
(No1) | 1.5632e-07 prot_P16675 [cytosol] + pmet_MA-R05274 [lysosome] => 405 ADP [lysosome] + 30 alanine [lysosome] + 9 arginine [lysosome] + 21 asparagine [lysosome] + 25 aspartate [lysosome] + 12 cysteine [lysosome] + 25 glutamate [lysosome] + 17 glutamine [lysosome] + 31 glycine [lysosome] + 411 H+ [lysosome] + 13 histidine [lysosome] + 18 isoleucine [lysosome] + 31 leucine [lysosome] + 35 lysine [lysosome] + 5 methionine [lysosome] + 8 phenylalanine [lysosome] + 405 Pi [lysosome] + 21 proline [lysosome] + 18 serine [lysosome] + 22 threonine [lysosome] + 8 tryptophan [lysosome] + 21 tyrosine [lysosome] + 36 valine [lysosome] | several | - | Ctsa | -
(No2) | 3.23e-06 prot_P10605 [cytosol] + pmet_MA-R05274 [lysosome] => 405 ADP [lysosome] + 30 alanine [lysosome] + 9 arginine [lysosome] + 21 asparagine [lysosome] + 25 aspartate [lysosome] + 12 cysteine [lysosome] + 25 glutamate [lysosome] + 17 glutamine [lysosome] + 31 glycine [lysosome] + 411 H+ [lysosome] + 13 histidine [lysosome] + 18 isoleucine [lysosome] + 31 leucine [lysosome] + 35 lysine [lysosome] + 5 methionine [lysosome] + 8 phenylalanine [lysosome] + 405 Pi [lysosome] + 21 proline [lysosome] + 18 serine [lysosome] + 22 threonine [lysosome] + 8 tryptophan [lysosome] + 21 tyrosine [lysosome] + 36 valine [lysosome] | several | - | Ctsb | -
(No3) | 9.4805e-07 prot_P97821 [cytosol] + pmet_MA-R05274 [lysosome] => 405 ADP [lysosome] + 30 alanine [lysosome] + 9 arginine [lysosome] + 21 asparagine [lysosome] + 25 aspartate [lysosome] + 12 cysteine [lysosome] + 25 glutamate [lysosome] + 17 glutamine [lysosome] + 31 glycine [lysosome] + 411 H+ [lysosome] + 13 histidine [lysosome] + 18 isoleucine [lysosome] + 31 leucine [lysosome] + 35 lysine [lysosome] + 5 methionine [lysosome] + 8 phenylalanine [lysosome] + 405 Pi [lysosome] + 21 proline [lysosome] + 18 serine [lysosome] + 22 threonine [lysosome] + 8 tryptophan [lysosome] + 21 tyrosine [lysosome] + 36 valine [lysosome] | several | - | Ctsc | -
(No4) | 2.924e-06 prot_P18242 [cytosol] + pmet_MA-R05274 [lysosome] => 405 ADP [lysosome] + 30 alanine [lysosome] + 9 arginine [lysosome] + 21 asparagine [lysosome] + 25 aspartate [lysosome] + 12 cysteine [lysosome] + 25 glutamate [lysosome] + 17 glutamine [lysosome] + 31 glycine [lysosome] + 411 H+ [lysosome] + 13 histidine [lysosome] + 18 isoleucine [lysosome] + 31 leucine [lysosome] + 35 lysine [lysosome] + 5 methionine [lysosome] + 8 phenylalanine [lysosome] + 405 Pi [lysosome] + 21 proline [lysosome] + 18 serine [lysosome] + 22 threonine [lysosome] + 8 tryptophan [lysosome] + 21 tyrosine [lysosome] + 36 valine [lysosome] | several | - | Ctsd | -
(No5) | 7.716e-07 prot_P70269 [cytosol] + pmet_MA-R05274 [lysosome] => 405 ADP [lysosome] + 30 alanine [lysosome] + 9 arginine [lysosome] + 21 asparagine [lysosome] + 25 aspartate [lysosome] + 12 cysteine [lysosome] + 25 glutamate [lysosome] + 17 glutamine [lysosome] + 31 glycine [lysosome] + 411 H+ [lysosome] + 13 histidine [lysosome] + 18 isoleucine [lysosome] + 31 leucine [lysosome] + 35 lysine [lysosome] + 5 methionine [lysosome] + 8 phenylalanine [lysosome] + 405 Pi [lysosome] + 21 proline [lysosome] + 18 serine [lysosome] + 22 threonine [lysosome] + 8 tryptophan [lysosome] + 21 tyrosine [lysosome] + 36 valine [lysosome] | several | - | Ctse | -
(No6) | 9.5785e-05 prot_Q9R013 [cytosol] + pmet_MA-R05274 [lysosome] => 405 ADP [lysosome] + 30 alanine [lysosome] + 9 arginine [lysosome] + 21 asparagine [lysosome] + 25 aspartate [lysosome] + 12 cysteine [lysosome] + 25 glutamate [lysosome] + 17 glutamine [lysosome] + 31 glycine [lysosome] + 411 H+ [lysosome] + 13 histidine [lysosome] + 18 isoleucine [lysosome] + 31 leucine [lysosome] + 35 lysine [lysosome] + 5 methionine [lysosome] + 8 phenylalanine [lysosome] + 405 Pi [lysosome] + 21 proline [lysosome] + 18 serine [lysosome] + 22 threonine [lysosome] + 8 tryptophan [lysosome] + 21 tyrosine [lysosome] + 36 valine [lysosome] | several | - | Ctsf | -
(No7) | 6.7751e-06 prot_P28293 [cytosol] + pmet_MA-R05274 [lysosome] => 405 ADP [lysosome] + 30 alanine [lysosome] + 9 arginine [lysosome] + 21 asparagine [lysosome] + 25 aspartate [lysosome] + 12 cysteine [lysosome] + 25 glutamate [lysosome] + 17 glutamine [lysosome] + 31 glycine [lysosome] + 411 H+ [lysosome] + 13 histidine [lysosome] + 18 isoleucine [lysosome] + 31 leucine [lysosome] + 35 lysine [lysosome] + 5 methionine [lysosome] + 8 phenylalanine [lysosome] + 405 Pi [lysosome] + 21 proline [lysosome] + 18 serine [lysosome] + 22 threonine [lysosome] + 8 tryptophan [lysosome] + 21 tyrosine [lysosome] + 36 valine [lysosome] | several | - | Ctsg | -
(No8) | 1.2684e-06 prot_P49935 [cytosol] + pmet_MA-R05274 [lysosome] => 405 ADP [lysosome] + 30 alanine [lysosome] + 9 arginine [lysosome] + 21 asparagine [lysosome] + 25 aspartate [lysosome] + 12 cysteine [lysosome] + 25 glutamate [lysosome] + 17 glutamine [lysosome] + 31 glycine [lysosome] + 411 H+ [lysosome] + 13 histidine [lysosome] + 18 isoleucine [lysosome] + 31 leucine [lysosome] + 35 lysine [lysosome] + 5 methionine [lysosome] + 8 phenylalanine [lysosome] + 405 Pi [lysosome] + 21 proline [lysosome] + 18 serine [lysosome] + 22 threonine [lysosome] + 8 tryptophan [lysosome] + 21 tyrosine [lysosome] + 36 valine [lysosome] | several | - | Ctsh | -
(No9) | 2.9026e-06 prot_P55097 [cytosol] + pmet_MA-R05274 [lysosome] => 405 ADP [lysosome] + 30 alanine [lysosome] + 9 arginine [lysosome] + 21 asparagine [lysosome] + 25 aspartate [lysosome] + 12 cysteine [lysosome] + 25 glutamate [lysosome] + 17 glutamine [lysosome] + 31 glycine [lysosome] + 411 H+ [lysosome] + 13 histidine [lysosome] + 18 isoleucine [lysosome] + 31 leucine [lysosome] + 35 lysine [lysosome] + 5 methionine [lysosome] + 8 phenylalanine [lysosome] + 405 Pi [lysosome] + 21 proline [lysosome] + 18 serine [lysosome] + 22 threonine [lysosome] + 8 tryptophan [lysosome] + 21 tyrosine [lysosome] + 36 valine [lysosome] | several | - | Ctsk | -
(No10) | 5.5556e-06 prot_P06797 [cytosol] + pmet_MA-R05274 [lysosome] => 405 ADP [lysosome] + 30 alanine [lysosome] + 9 arginine [lysosome] + 21 asparagine [lysosome] + 25 aspartate [lysosome] + 12 cysteine [lysosome] + 25 glutamate [lysosome] + 17 glutamine [lysosome] + 31 glycine [lysosome] + 411 H+ [lysosome] + 13 histidine [lysosome] + 18 isoleucine [lysosome] + 31 leucine [lysosome] + 35 lysine [lysosome] + 5 methionine [lysosome] + 8 phenylalanine [lysosome] + 405 Pi [lysosome] + 21 proline [lysosome] + 18 serine [lysosome] + 22 threonine [lysosome] + 8 tryptophan [lysosome] + 21 tyrosine [lysosome] + 36 valine [lysosome] | several | - | Ctsl | -
(No11) | 3.23e-06 prot_Q8BM88 [cytosol] + pmet_MA-R05274 [lysosome] => 405 ADP [lysosome] + 30 alanine [lysosome] + 9 arginine [lysosome] + 21 asparagine [lysosome] + 25 aspartate [lysosome] + 12 cysteine [lysosome] + 25 glutamate [lysosome] + 17 glutamine [lysosome] + 31 glycine [lysosome] + 411 H+ [lysosome] + 13 histidine [lysosome] + 18 isoleucine [lysosome] + 31 leucine [lysosome] + 35 lysine [lysosome] + 5 methionine [lysosome] + 8 phenylalanine [lysosome] + 405 Pi [lysosome] + 21 proline [lysosome] + 18 serine [lysosome] + 22 threonine [lysosome] + 8 tryptophan [lysosome] + 21 tyrosine [lysosome] + 36 valine [lysosome] | several | - | Ctso | -
(No12) | 1.3684e-05 prot_O70370 [cytosol] + pmet_MA-R05274 [lysosome] => 405 ADP [lysosome] + 30 alanine [lysosome] + 9 arginine [lysosome] + 21 asparagine [lysosome] + 25 aspartate [lysosome] + 12 cysteine [lysosome] + 25 glutamate [lysosome] + 17 glutamine [lysosome] + 31 glycine [lysosome] + 411 H+ [lysosome] + 13 histidine [lysosome] + 18 isoleucine [lysosome] + 31 leucine [lysosome] + 35 lysine [lysosome] + 5 methionine [lysosome] + 8 phenylalanine [lysosome] + 405 Pi [lysosome] + 21 proline [lysosome] + 18 serine [lysosome] + 22 threonine [lysosome] + 8 tryptophan [lysosome] + 21 tyrosine [lysosome] + 36 valine [lysosome] | several | - | Ctss | -
(No13) | 3.23e-06 prot_P56203 [cytosol] + pmet_MA-R05274 [lysosome] => 405 ADP [lysosome] + 30 alanine [lysosome] + 9 arginine [lysosome] + 21 asparagine [lysosome] + 25 aspartate [lysosome] + 12 cysteine [lysosome] + 25 glutamate [lysosome] + 17 glutamine [lysosome] + 31 glycine [lysosome] + 411 H+ [lysosome] + 13 histidine [lysosome] + 18 isoleucine [lysosome] + 31 leucine [lysosome] + 35 lysine [lysosome] + 5 methionine [lysosome] + 8 phenylalanine [lysosome] + 405 Pi [lysosome] + 21 proline [lysosome] + 18 serine [lysosome] + 22 threonine [lysosome] + 8 tryptophan [lysosome] + 21 tyrosine [lysosome] + 36 valine [lysosome] | several | - | Ctsw | -
(No14) | 4.5687e-05 prot_Q9WUU7 [cytosol] + pmet_MA-R05274 [lysosome] => 405 ADP [lysosome] + 30 alanine [lysosome] + 9 arginine [lysosome] + 21 asparagine [lysosome] + 25 aspartate [lysosome] + 12 cysteine [lysosome] + 25 glutamate [lysosome] + 17 glutamine [lysosome] + 31 glycine [lysosome] + 411 H+ [lysosome] + 13 histidine [lysosome] + 18 isoleucine [lysosome] + 31 leucine [lysosome] + 35 lysine [lysosome] + 5 methionine [lysosome] + 8 phenylalanine [lysosome] + 405 Pi [lysosome] + 21 proline [lysosome] + 18 serine [lysosome] + 22 threonine [lysosome] + 8 tryptophan [lysosome] + 21 tyrosine [lysosome] + 36 valine [lysosome] | several | - | Ctsz | -
(No15) | 6.0386e-06 prot_O89017 [cytosol] + pmet_MA-R05274 [lysosome] => 405 ADP [lysosome] + 30 alanine [lysosome] + 9 arginine [lysosome] + 21 asparagine [lysosome] + 25 aspartate [lysosome] + 12 cysteine [lysosome] + 25 glutamate [lysosome] + 17 glutamine [lysosome] + 31 glycine [lysosome] + 411 H+ [lysosome] + 13 histidine [lysosome] + 18 isoleucine [lysosome] + 31 leucine [lysosome] + 35 lysine [lysosome] + 5 methionine [lysosome] + 8 phenylalanine [lysosome] + 405 Pi [lysosome] + 21 proline [lysosome] + 18 serine [lysosome] + 22 threonine [lysosome] + 8 tryptophan [lysosome] + 21 tyrosine [lysosome] + 36 valine [lysosome] | several | - | Lgmn | -
(No16) | 1.0684e-07 prot_O09043 [cytosol] + pmet_MA-R05274 [lysosome] => 405 ADP [lysosome] + 30 alanine [lysosome] + 9 arginine [lysosome] + 21 asparagine [lysosome] + 25 aspartate [lysosome] + 12 cysteine [lysosome] + 25 glutamate [lysosome] + 17 glutamine [lysosome] + 31 glycine [lysosome] + 411 H+ [lysosome] + 13 histidine [lysosome] + 18 isoleucine [lysosome] + 31 leucine [lysosome] + 35 lysine [lysosome] + 5 methionine [lysosome] + 8 phenylalanine [lysosome] + 405 Pi [lysosome] + 21 proline [lysosome] + 18 serine [lysosome] + 22 threonine [lysosome] + 8 tryptophan [lysosome] + 21 tyrosine [lysosome] + 36 valine [lysosome] | several | - | Napsa | -
(No17) | 6.6677e-06 prot_O89023 [cytosol] + pmet_MA-R05274 [lysosome] => 405 ADP [lysosome] + 30 alanine [lysosome] + 9 arginine [lysosome] + 21 asparagine [lysosome] + 25 aspartate [lysosome] + 12 cysteine [lysosome] + 25 glutamate [lysosome] + 17 glutamine [lysosome] + 31 glycine [lysosome] + 411 H+ [lysosome] + 13 histidine [lysosome] + 18 isoleucine [lysosome] + 31 leucine [lysosome] + 35 lysine [lysosome] + 5 methionine [lysosome] + 8 phenylalanine [lysosome] + 405 Pi [lysosome] + 21 proline [lysosome] + 18 serine [lysosome] + 22 threonine [lysosome] + 8 tryptophan [lysosome] + 21 tyrosine [lysosome] + 36 valine [lysosome] | several | - | Tpp1 | -
(arm) | 809 ATP + 1618 H2O + plasminogen => pmet_MA-R05276 | lysosome | - | Ctsa or Ctsb or Ctsc or Ctsd or Ctse or Ctsf or Ctsg or Ctsh or Ctsk or Ctsl or Ctso or Ctss or Ctsw or Ctsz or Lgmn or Napsa or Tpp1 | -
(No1) | 1.5632e-07 prot_P16675 [cytosol] + pmet_MA-R05276 [lysosome] => 809 ADP [lysosome] + 37 alanine [lysosome] + 42 arginine [lysosome] + 40 asparagine [lysosome] + 36 aspartate [lysosome] + 48 cysteine [lysosome] + 56 glutamate [lysosome] + 31 glutamine [lysosome] + 62 glycine [lysosome] + 810 H+ [lysosome] + 24 histidine [lysosome] + 22 isoleucine [lysosome] + 48 leucine [lysosome] + 49 lysine [lysosome] + 11 methionine [lysosome] + 21 phenylalanine [lysosome] + 809 Pi [lysosome] + 69 proline [lysosome] + 56 serine [lysosome] + 61 threonine [lysosome] + 19 tryptophan [lysosome] + 30 tyrosine [lysosome] + 48 valine [lysosome] | several | - | Ctsa | -
(No2) | 3.23e-06 prot_P10605 [cytosol] + pmet_MA-R05276 [lysosome] => 809 ADP [lysosome] + 37 alanine [lysosome] + 42 arginine [lysosome] + 40 asparagine [lysosome] + 36 aspartate [lysosome] + 48 cysteine [lysosome] + 56 glutamate [lysosome] + 31 glutamine [lysosome] + 62 glycine [lysosome] + 810 H+ [lysosome] + 24 histidine [lysosome] + 22 isoleucine [lysosome] + 48 leucine [lysosome] + 49 lysine [lysosome] + 11 methionine [lysosome] + 21 phenylalanine [lysosome] + 809 Pi [lysosome] + 69 proline [lysosome] + 56 serine [lysosome] + 61 threonine [lysosome] + 19 tryptophan [lysosome] + 30 tyrosine [lysosome] + 48 valine [lysosome] | several | - | Ctsb | -
(No3) | 9.4805e-07 prot_P97821 [cytosol] + pmet_MA-R05276 [lysosome] => 809 ADP [lysosome] + 37 alanine [lysosome] + 42 arginine [lysosome] + 40 asparagine [lysosome] + 36 aspartate [lysosome] + 48 cysteine [lysosome] + 56 glutamate [lysosome] + 31 glutamine [lysosome] + 62 glycine [lysosome] + 810 H+ [lysosome] + 24 histidine [lysosome] + 22 isoleucine [lysosome] + 48 leucine [lysosome] + 49 lysine [lysosome] + 11 methionine [lysosome] + 21 phenylalanine [lysosome] + 809 Pi [lysosome] + 69 proline [lysosome] + 56 serine [lysosome] + 61 threonine [lysosome] + 19 tryptophan [lysosome] + 30 tyrosine [lysosome] + 48 valine [lysosome] | several | - | Ctsc | -
(No4) | 2.924e-06 prot_P18242 [cytosol] + pmet_MA-R05276 [lysosome] => 809 ADP [lysosome] + 37 alanine [lysosome] + 42 arginine [lysosome] + 40 asparagine [lysosome] + 36 aspartate [lysosome] + 48 cysteine [lysosome] + 56 glutamate [lysosome] + 31 glutamine [lysosome] + 62 glycine [lysosome] + 810 H+ [lysosome] + 24 histidine [lysosome] + 22 isoleucine [lysosome] + 48 leucine [lysosome] + 49 lysine [lysosome] + 11 methionine [lysosome] + 21 phenylalanine [lysosome] + 809 Pi [lysosome] + 69 proline [lysosome] + 56 serine [lysosome] + 61 threonine [lysosome] + 19 tryptophan [lysosome] + 30 tyrosine [lysosome] + 48 valine [lysosome] | several | - | Ctsd | -
(No5) | 7.716e-07 prot_P70269 [cytosol] + pmet_MA-R05276 [lysosome] => 809 ADP [lysosome] + 37 alanine [lysosome] + 42 arginine [lysosome] + 40 asparagine [lysosome] + 36 aspartate [lysosome] + 48 cysteine [lysosome] + 56 glutamate [lysosome] + 31 glutamine [lysosome] + 62 glycine [lysosome] + 810 H+ [lysosome] + 24 histidine [lysosome] + 22 isoleucine [lysosome] + 48 leucine [lysosome] + 49 lysine [lysosome] + 11 methionine [lysosome] + 21 phenylalanine [lysosome] + 809 Pi [lysosome] + 69 proline [lysosome] + 56 serine [lysosome] + 61 threonine [lysosome] + 19 tryptophan [lysosome] + 30 tyrosine [lysosome] + 48 valine [lysosome] | several | - | Ctse | -
(No6) | 9.5785e-05 prot_Q9R013 [cytosol] + pmet_MA-R05276 [lysosome] => 809 ADP [lysosome] + 37 alanine [lysosome] + 42 arginine [lysosome] + 40 asparagine [lysosome] + 36 aspartate [lysosome] + 48 cysteine [lysosome] + 56 glutamate [lysosome] + 31 glutamine [lysosome] + 62 glycine [lysosome] + 810 H+ [lysosome] + 24 histidine [lysosome] + 22 isoleucine [lysosome] + 48 leucine [lysosome] + 49 lysine [lysosome] + 11 methionine [lysosome] + 21 phenylalanine [lysosome] + 809 Pi [lysosome] + 69 proline [lysosome] + 56 serine [lysosome] + 61 threonine [lysosome] + 19 tryptophan [lysosome] + 30 tyrosine [lysosome] + 48 valine [lysosome] | several | - | Ctsf | -
(No7) | 6.7751e-06 prot_P28293 [cytosol] + pmet_MA-R05276 [lysosome] => 809 ADP [lysosome] + 37 alanine [lysosome] + 42 arginine [lysosome] + 40 asparagine [lysosome] + 36 aspartate [lysosome] + 48 cysteine [lysosome] + 56 glutamate [lysosome] + 31 glutamine [lysosome] + 62 glycine [lysosome] + 810 H+ [lysosome] + 24 histidine [lysosome] + 22 isoleucine [lysosome] + 48 leucine [lysosome] + 49 lysine [lysosome] + 11 methionine [lysosome] + 21 phenylalanine [lysosome] + 809 Pi [lysosome] + 69 proline [lysosome] + 56 serine [lysosome] + 61 threonine [lysosome] + 19 tryptophan [lysosome] + 30 tyrosine [lysosome] + 48 valine [lysosome] | several | - | Ctsg | -
(No8) | 1.2684e-06 prot_P49935 [cytosol] + pmet_MA-R05276 [lysosome] => 809 ADP [lysosome] + 37 alanine [lysosome] + 42 arginine [lysosome] + 40 asparagine [lysosome] + 36 aspartate [lysosome] + 48 cysteine [lysosome] + 56 glutamate [lysosome] + 31 glutamine [lysosome] + 62 glycine [lysosome] + 810 H+ [lysosome] + 24 histidine [lysosome] + 22 isoleucine [lysosome] + 48 leucine [lysosome] + 49 lysine [lysosome] + 11 methionine [lysosome] + 21 phenylalanine [lysosome] + 809 Pi [lysosome] + 69 proline [lysosome] + 56 serine [lysosome] + 61 threonine [lysosome] + 19 tryptophan [lysosome] + 30 tyrosine [lysosome] + 48 valine [lysosome] | several | - | Ctsh | -
(No9) | 2.9026e-06 prot_P55097 [cytosol] + pmet_MA-R05276 [lysosome] => 809 ADP [lysosome] + 37 alanine [lysosome] + 42 arginine [lysosome] + 40 asparagine [lysosome] + 36 aspartate [lysosome] + 48 cysteine [lysosome] + 56 glutamate [lysosome] + 31 glutamine [lysosome] + 62 glycine [lysosome] + 810 H+ [lysosome] + 24 histidine [lysosome] + 22 isoleucine [lysosome] + 48 leucine [lysosome] + 49 lysine [lysosome] + 11 methionine [lysosome] + 21 phenylalanine [lysosome] + 809 Pi [lysosome] + 69 proline [lysosome] + 56 serine [lysosome] + 61 threonine [lysosome] + 19 tryptophan [lysosome] + 30 tyrosine [lysosome] + 48 valine [lysosome] | several | - | Ctsk | -
(No10) | 5.5556e-06 prot_P06797 [cytosol] + pmet_MA-R05276 [lysosome] => 809 ADP [lysosome] + 37 alanine [lysosome] + 42 arginine [lysosome] + 40 asparagine [lysosome] + 36 aspartate [lysosome] + 48 cysteine [lysosome] + 56 glutamate [lysosome] + 31 glutamine [lysosome] + 62 glycine [lysosome] + 810 H+ [lysosome] + 24 histidine [lysosome] + 22 isoleucine [lysosome] + 48 leucine [lysosome] + 49 lysine [lysosome] + 11 methionine [lysosome] + 21 phenylalanine [lysosome] + 809 Pi [lysosome] + 69 proline [lysosome] + 56 serine [lysosome] + 61 threonine [lysosome] + 19 tryptophan [lysosome] + 30 tyrosine [lysosome] + 48 valine [lysosome] | several | - | Ctsl | -
(No11) | 3.23e-06 prot_Q8BM88 [cytosol] + pmet_MA-R05276 [lysosome] => 809 ADP [lysosome] + 37 alanine [lysosome] + 42 arginine [lysosome] + 40 asparagine [lysosome] + 36 aspartate [lysosome] + 48 cysteine [lysosome] + 56 glutamate [lysosome] + 31 glutamine [lysosome] + 62 glycine [lysosome] + 810 H+ [lysosome] + 24 histidine [lysosome] + 22 isoleucine [lysosome] + 48 leucine [lysosome] + 49 lysine [lysosome] + 11 methionine [lysosome] + 21 phenylalanine [lysosome] + 809 Pi [lysosome] + 69 proline [lysosome] + 56 serine [lysosome] + 61 threonine [lysosome] + 19 tryptophan [lysosome] + 30 tyrosine [lysosome] + 48 valine [lysosome] | several | - | Ctso | -
(No12) | 1.3684e-05 prot_O70370 [cytosol] + pmet_MA-R05276 [lysosome] => 809 ADP [lysosome] + 37 alanine [lysosome] + 42 arginine [lysosome] + 40 asparagine [lysosome] + 36 aspartate [lysosome] + 48 cysteine [lysosome] + 56 glutamate [lysosome] + 31 glutamine [lysosome] + 62 glycine [lysosome] + 810 H+ [lysosome] + 24 histidine [lysosome] + 22 isoleucine [lysosome] + 48 leucine [lysosome] + 49 lysine [lysosome] + 11 methionine [lysosome] + 21 phenylalanine [lysosome] + 809 Pi [lysosome] + 69 proline [lysosome] + 56 serine [lysosome] + 61 threonine [lysosome] + 19 tryptophan [lysosome] + 30 tyrosine [lysosome] + 48 valine [lysosome] | several | - | Ctss | -
(No13) | 3.23e-06 prot_P56203 [cytosol] + pmet_MA-R05276 [lysosome] => 809 ADP [lysosome] + 37 alanine [lysosome] + 42 arginine [lysosome] + 40 asparagine [lysosome] + 36 aspartate [lysosome] + 48 cysteine [lysosome] + 56 glutamate [lysosome] + 31 glutamine [lysosome] + 62 glycine [lysosome] + 810 H+ [lysosome] + 24 histidine [lysosome] + 22 isoleucine [lysosome] + 48 leucine [lysosome] + 49 lysine [lysosome] + 11 methionine [lysosome] + 21 phenylalanine [lysosome] + 809 Pi [lysosome] + 69 proline [lysosome] + 56 serine [lysosome] + 61 threonine [lysosome] + 19 tryptophan [lysosome] + 30 tyrosine [lysosome] + 48 valine [lysosome] | several | - | Ctsw | -
(No14) | 4.5687e-05 prot_Q9WUU7 [cytosol] + pmet_MA-R05276 [lysosome] => 809 ADP [lysosome] + 37 alanine [lysosome] + 42 arginine [lysosome] + 40 asparagine [lysosome] + 36 aspartate [lysosome] + 48 cysteine [lysosome] + 56 glutamate [lysosome] + 31 glutamine [lysosome] + 62 glycine [lysosome] + 810 H+ [lysosome] + 24 histidine [lysosome] + 22 isoleucine [lysosome] + 48 leucine [lysosome] + 49 lysine [lysosome] + 11 methionine [lysosome] + 21 phenylalanine [lysosome] + 809 Pi [lysosome] + 69 proline [lysosome] + 56 serine [lysosome] + 61 threonine [lysosome] + 19 tryptophan [lysosome] + 30 tyrosine [lysosome] + 48 valine [lysosome] | several | - | Ctsz | -
(No15) | 6.0386e-06 prot_O89017 [cytosol] + pmet_MA-R05276 [lysosome] => 809 ADP [lysosome] + 37 alanine [lysosome] + 42 arginine [lysosome] + 40 asparagine [lysosome] + 36 aspartate [lysosome] + 48 cysteine [lysosome] + 56 glutamate [lysosome] + 31 glutamine [lysosome] + 62 glycine [lysosome] + 810 H+ [lysosome] + 24 histidine [lysosome] + 22 isoleucine [lysosome] + 48 leucine [lysosome] + 49 lysine [lysosome] + 11 methionine [lysosome] + 21 phenylalanine [lysosome] + 809 Pi [lysosome] + 69 proline [lysosome] + 56 serine [lysosome] + 61 threonine [lysosome] + 19 tryptophan [lysosome] + 30 tyrosine [lysosome] + 48 valine [lysosome] | several | - | Lgmn | -
(No16) | 1.0684e-07 prot_O09043 [cytosol] + pmet_MA-R05276 [lysosome] => 809 ADP [lysosome] + 37 alanine [lysosome] + 42 arginine [lysosome] + 40 asparagine [lysosome] + 36 aspartate [lysosome] + 48 cysteine [lysosome] + 56 glutamate [lysosome] + 31 glutamine [lysosome] + 62 glycine [lysosome] + 810 H+ [lysosome] + 24 histidine [lysosome] + 22 isoleucine [lysosome] + 48 leucine [lysosome] + 49 lysine [lysosome] + 11 methionine [lysosome] + 21 phenylalanine [lysosome] + 809 Pi [lysosome] + 69 proline [lysosome] + 56 serine [lysosome] + 61 threonine [lysosome] + 19 tryptophan [lysosome] + 30 tyrosine [lysosome] + 48 valine [lysosome] | several | - | Napsa | -
(No17) | 6.6677e-06 prot_O89023 [cytosol] + pmet_MA-R05276 [lysosome] => 809 ADP [lysosome] + 37 alanine [lysosome] + 42 arginine [lysosome] + 40 asparagine [lysosome] + 36 aspartate [lysosome] + 48 cysteine [lysosome] + 56 glutamate [lysosome] + 31 glutamine [lysosome] + 62 glycine [lysosome] + 810 H+ [lysosome] + 24 histidine [lysosome] + 22 isoleucine [lysosome] + 48 leucine [lysosome] + 49 lysine [lysosome] + 11 methionine [lysosome] + 21 phenylalanine [lysosome] + 809 Pi [lysosome] + 69 proline [lysosome] + 56 serine [lysosome] + 61 threonine [lysosome] + 19 tryptophan [lysosome] + 30 tyrosine [lysosome] + 48 valine [lysosome] | several | - | Tpp1 | -
(arm) | 621 ATP + 1242 H2O + prothrombin => pmet_MA-R05278 | lysosome | - | Ctsa or Ctsb or Ctsc or Ctsd or Ctse or Ctsf or Ctsg or Ctsh or Ctsk or Ctsl or Ctso or Ctss or Ctsw or Ctsz or Lgmn or Napsa or Tpp1 | -
(No1) | 1.5632e-07 prot_P16675 [cytosol] + pmet_MA-R05278 [lysosome] => 621 ADP [lysosome] + 42 alanine [lysosome] + 44 arginine [lysosome] + 25 asparagine [lysosome] + 35 aspartate [lysosome] + 26 cysteine [lysosome] + 51 glutamate [lysosome] + 26 glutamine [lysosome] + 49 glycine [lysosome] + 634 H+ [lysosome] + 13 histidine [lysosome] + 22 isoleucine [lysosome] + 51 leucine [lysosome] + 29 lysine [lysosome] + 9 methionine [lysosome] + 21 phenylalanine [lysosome] + 621 Pi [lysosome] + 33 proline [lysosome] + 38 serine [lysosome] + 36 threonine [lysosome] + 14 tryptophan [lysosome] + 21 tyrosine [lysosome] + 37 valine [lysosome] | several | - | Ctsa | -
(No2) | 3.23e-06 prot_P10605 [cytosol] + pmet_MA-R05278 [lysosome] => 621 ADP [lysosome] + 42 alanine [lysosome] + 44 arginine [lysosome] + 25 asparagine [lysosome] + 35 aspartate [lysosome] + 26 cysteine [lysosome] + 51 glutamate [lysosome] + 26 glutamine [lysosome] + 49 glycine [lysosome] + 634 H+ [lysosome] + 13 histidine [lysosome] + 22 isoleucine [lysosome] + 51 leucine [lysosome] + 29 lysine [lysosome] + 9 methionine [lysosome] + 21 phenylalanine [lysosome] + 621 Pi [lysosome] + 33 proline [lysosome] + 38 serine [lysosome] + 36 threonine [lysosome] + 14 tryptophan [lysosome] + 21 tyrosine [lysosome] + 37 valine [lysosome] | several | - | Ctsb | -
(No3) | 9.4805e-07 prot_P97821 [cytosol] + pmet_MA-R05278 [lysosome] => 621 ADP [lysosome] + 42 alanine [lysosome] + 44 arginine [lysosome] + 25 asparagine [lysosome] + 35 aspartate [lysosome] + 26 cysteine [lysosome] + 51 glutamate [lysosome] + 26 glutamine [lysosome] + 49 glycine [lysosome] + 634 H+ [lysosome] + 13 histidine [lysosome] + 22 isoleucine [lysosome] + 51 leucine [lysosome] + 29 lysine [lysosome] + 9 methionine [lysosome] + 21 phenylalanine [lysosome] + 621 Pi [lysosome] + 33 proline [lysosome] + 38 serine [lysosome] + 36 threonine [lysosome] + 14 tryptophan [lysosome] + 21 tyrosine [lysosome] + 37 valine [lysosome] | several | - | Ctsc | -
(No4) | 2.924e-06 prot_P18242 [cytosol] + pmet_MA-R05278 [lysosome] => 621 ADP [lysosome] + 42 alanine [lysosome] + 44 arginine [lysosome] + 25 asparagine [lysosome] + 35 aspartate [lysosome] + 26 cysteine [lysosome] + 51 glutamate [lysosome] + 26 glutamine [lysosome] + 49 glycine [lysosome] + 634 H+ [lysosome] + 13 histidine [lysosome] + 22 isoleucine [lysosome] + 51 leucine [lysosome] + 29 lysine [lysosome] + 9 methionine [lysosome] + 21 phenylalanine [lysosome] + 621 Pi [lysosome] + 33 proline [lysosome] + 38 serine [lysosome] + 36 threonine [lysosome] + 14 tryptophan [lysosome] + 21 tyrosine [lysosome] + 37 valine [lysosome] | several | - | Ctsd | -
(No5) | 7.716e-07 prot_P70269 [cytosol] + pmet_MA-R05278 [lysosome] => 621 ADP [lysosome] + 42 alanine [lysosome] + 44 arginine [lysosome] + 25 asparagine [lysosome] + 35 aspartate [lysosome] + 26 cysteine [lysosome] + 51 glutamate [lysosome] + 26 glutamine [lysosome] + 49 glycine [lysosome] + 634 H+ [lysosome] + 13 histidine [lysosome] + 22 isoleucine [lysosome] + 51 leucine [lysosome] + 29 lysine [lysosome] + 9 methionine [lysosome] + 21 phenylalanine [lysosome] + 621 Pi [lysosome] + 33 proline [lysosome] + 38 serine [lysosome] + 36 threonine [lysosome] + 14 tryptophan [lysosome] + 21 tyrosine [lysosome] + 37 valine [lysosome] | several | - | Ctse | -
(No6) | 9.5785e-05 prot_Q9R013 [cytosol] + pmet_MA-R05278 [lysosome] => 621 ADP [lysosome] + 42 alanine [lysosome] + 44 arginine [lysosome] + 25 asparagine [lysosome] + 35 aspartate [lysosome] + 26 cysteine [lysosome] + 51 glutamate [lysosome] + 26 glutamine [lysosome] + 49 glycine [lysosome] + 634 H+ [lysosome] + 13 histidine [lysosome] + 22 isoleucine [lysosome] + 51 leucine [lysosome] + 29 lysine [lysosome] + 9 methionine [lysosome] + 21 phenylalanine [lysosome] + 621 Pi [lysosome] + 33 proline [lysosome] + 38 serine [lysosome] + 36 threonine [lysosome] + 14 tryptophan [lysosome] + 21 tyrosine [lysosome] + 37 valine [lysosome] | several | - | Ctsf | -
(No7) | 6.7751e-06 prot_P28293 [cytosol] + pmet_MA-R05278 [lysosome] => 621 ADP [lysosome] + 42 alanine [lysosome] + 44 arginine [lysosome] + 25 asparagine [lysosome] + 35 aspartate [lysosome] + 26 cysteine [lysosome] + 51 glutamate [lysosome] + 26 glutamine [lysosome] + 49 glycine [lysosome] + 634 H+ [lysosome] + 13 histidine [lysosome] + 22 isoleucine [lysosome] + 51 leucine [lysosome] + 29 lysine [lysosome] + 9 methionine [lysosome] + 21 phenylalanine [lysosome] + 621 Pi [lysosome] + 33 proline [lysosome] + 38 serine [lysosome] + 36 threonine [lysosome] + 14 tryptophan [lysosome] + 21 tyrosine [lysosome] + 37 valine [lysosome] | several | - | Ctsg | -
(No8) | 1.2684e-06 prot_P49935 [cytosol] + pmet_MA-R05278 [lysosome] => 621 ADP [lysosome] + 42 alanine [lysosome] + 44 arginine [lysosome] + 25 asparagine [lysosome] + 35 aspartate [lysosome] + 26 cysteine [lysosome] + 51 glutamate [lysosome] + 26 glutamine [lysosome] + 49 glycine [lysosome] + 634 H+ [lysosome] + 13 histidine [lysosome] + 22 isoleucine [lysosome] + 51 leucine [lysosome] + 29 lysine [lysosome] + 9 methionine [lysosome] + 21 phenylalanine [lysosome] + 621 Pi [lysosome] + 33 proline [lysosome] + 38 serine [lysosome] + 36 threonine [lysosome] + 14 tryptophan [lysosome] + 21 tyrosine [lysosome] + 37 valine [lysosome] | several | - | Ctsh | -
(No9) | 2.9026e-06 prot_P55097 [cytosol] + pmet_MA-R05278 [lysosome] => 621 ADP [lysosome] + 42 alanine [lysosome] + 44 arginine [lysosome] + 25 asparagine [lysosome] + 35 aspartate [lysosome] + 26 cysteine [lysosome] + 51 glutamate [lysosome] + 26 glutamine [lysosome] + 49 glycine [lysosome] + 634 H+ [lysosome] + 13 histidine [lysosome] + 22 isoleucine [lysosome] + 51 leucine [lysosome] + 29 lysine [lysosome] + 9 methionine [lysosome] + 21 phenylalanine [lysosome] + 621 Pi [lysosome] + 33 proline [lysosome] + 38 serine [lysosome] + 36 threonine [lysosome] + 14 tryptophan [lysosome] + 21 tyrosine [lysosome] + 37 valine [lysosome] | several | - | Ctsk | -
(No10) | 5.5556e-06 prot_P06797 [cytosol] + pmet_MA-R05278 [lysosome] => 621 ADP [lysosome] + 42 alanine [lysosome] + 44 arginine [lysosome] + 25 asparagine [lysosome] + 35 aspartate [lysosome] + 26 cysteine [lysosome] + 51 glutamate [lysosome] + 26 glutamine [lysosome] + 49 glycine [lysosome] + 634 H+ [lysosome] + 13 histidine [lysosome] + 22 isoleucine [lysosome] + 51 leucine [lysosome] + 29 lysine [lysosome] + 9 methionine [lysosome] + 21 phenylalanine [lysosome] + 621 Pi [lysosome] + 33 proline [lysosome] + 38 serine [lysosome] + 36 threonine [lysosome] + 14 tryptophan [lysosome] + 21 tyrosine [lysosome] + 37 valine [lysosome] | several | - | Ctsl | -
(No11) | 3.23e-06 prot_Q8BM88 [cytosol] + pmet_MA-R05278 [lysosome] => 621 ADP [lysosome] + 42 alanine [lysosome] + 44 arginine [lysosome] + 25 asparagine [lysosome] + 35 aspartate [lysosome] + 26 cysteine [lysosome] + 51 glutamate [lysosome] + 26 glutamine [lysosome] + 49 glycine [lysosome] + 634 H+ [lysosome] + 13 histidine [lysosome] + 22 isoleucine [lysosome] + 51 leucine [lysosome] + 29 lysine [lysosome] + 9 methionine [lysosome] + 21 phenylalanine [lysosome] + 621 Pi [lysosome] + 33 proline [lysosome] + 38 serine [lysosome] + 36 threonine [lysosome] + 14 tryptophan [lysosome] + 21 tyrosine [lysosome] + 37 valine [lysosome] | several | - | Ctso | -
(No12) | 1.3684e-05 prot_O70370 [cytosol] + pmet_MA-R05278 [lysosome] => 621 ADP [lysosome] + 42 alanine [lysosome] + 44 arginine [lysosome] + 25 asparagine [lysosome] + 35 aspartate [lysosome] + 26 cysteine [lysosome] + 51 glutamate [lysosome] + 26 glutamine [lysosome] + 49 glycine [lysosome] + 634 H+ [lysosome] + 13 histidine [lysosome] + 22 isoleucine [lysosome] + 51 leucine [lysosome] + 29 lysine [lysosome] + 9 methionine [lysosome] + 21 phenylalanine [lysosome] + 621 Pi [lysosome] + 33 proline [lysosome] + 38 serine [lysosome] + 36 threonine [lysosome] + 14 tryptophan [lysosome] + 21 tyrosine [lysosome] + 37 valine [lysosome] | several | - | Ctss | -

Subsystem: Protein degradation